# De Novo Triacylglycerol Biosynthesis TG(22:1(13Z)/18:3(6Z,9Z,12Z)/20:5(5Z,8Z,11Z,14Z,17Z)) (PW157825)

Organism: Bos taurus
Category: Metabolic
Propagated by homology from PW024509

## Reactions among these elements
1. Dihydroxyacetone phosphate + NADH => Glycerol 3-phosphate + NAD; catalysed by Glycerol-3-phosphate dehydrogenase [NAD(+)], cytoplasmic (GPD1)
2. Erucoyl-CoA + Glycerol 3-phosphate => Coenzyme A + LysoPA(22:1(13Z)/0:0); catalysed by Glycerol-3-phosphate acyltransferase (GNPAT)
3. LysoPA(22:1(13Z)/0:0) + γ-Linolenoyl-CoA => Coenzyme A + PA(22:1(13Z)/18:3(6Z,9Z,12Z)); catalysed by 1-Acyl-sn-glycerol-3-phosphate acyltransferase
4. PA(22:1(13Z)/18:3(6Z,9Z,12Z)) + Water => DG(22:1(13Z)/18:3(6Z,9Z,12Z)/0:0) + Phosphate; catalysed by Phosphatidate phosphatase
5. DG(22:1(13Z)/18:3(6Z,9Z,12Z)/0:0) + Eicosapentaenoyl-CoA => TG(22:1(13Z)/18:3(6Z,9Z,12Z)/20:5(5Z,8Z,11Z,14Z,17Z)) + Coenzyme A; catalysed by Diacylglycerol O-acyltransferase

## Proteins
Glycerol-3-phosphate dehydrogenase [NAD(+)], cytoplasmic (GPD1, Q5EA88)

## Metabolites
Coenzyme A; DG(22:1(13Z)/18:3(6Z,9Z,12Z)/0:0); Dihydroxyacetone phosphate; Eicosapentaenoyl-CoA; Erucoyl-CoA; Glycerol 3-phosphate; Hydrogen Ion; LysoPA(22:1(13Z)/0:0); NAD; NADH; PA(22:1(13Z)/18:3(6Z,9Z,12Z)); Phosphate; TG(22:1(13Z)/18:3(6Z,9Z,12Z)/20:5(5Z,8Z,11Z,14Z,17Z)); Water; γ-Linolenoyl-CoA

## Description
A triglyceride (TG, triacylglycerol, TAG, or triacylglyceride) is an ester derived from glycerol and three fatty acids. Triglycerides are the main constituents of body fat in humans and other animals, as well as vegetable fat. They are also present in the blood to enable the bidirectional transference of adipose fat and blood glucose from the liver, and are a major component of human skin oils. (Wikipedia) De novo biosynthesis of triglycerides is also known as the phosphatidic acid pathway, and it is mainly associated with the liver and adipose tissue. All membrane-localized enzymes are coloured dark green in the image. First, dihydroxyacetone phosphate (or glycerone phosphate) from glycolysis is used by the cytosolic enzyme glycerol-3-phosphate dehydrogenase [NAD(+)] to synthesize sn-glycerol 3-phosphate. Second, the mitochondrial outer membrane enzyme glycerol-3-phosphate acyltransferase esterifies an acyl-group to the sn-1 position of sn-glycerol 3-phosphate to form 1-acyl-sn-glycerol 3-phosphate (lysophosphatidic acid or LPA). The next three steps are localized to the endoplasmic reticulum membrane. The enzyme 1-acyl-sn-glycerol-3-phosphate acyltransferase converts LPA into phosphatidic acid (1,2-diacyl-sn-glycerol 3-phosphate) by esterifying an acyl-group to the sn-2 position of the glycerol backbone. Next, magnesium-dependent phosphatidate phosphatase catalyzes the conversion of phosphatidic acid into diacylglycerol. Last, the enzyme diacylglycerol O-acyltransferase synthesizes triacylglycerol from diacylglycerol and a fatty acyl-CoA.